One subsystem of GCA_002222615.2 (dienerlab/2026_strain_course), a genome-scale metabolic model of an organism or community that the file does not name: 18 reactions and 4 genes.

1. Tryptamine:oxygen oxidoreductase(deaminating)(flavin-containing), EC 1.4.3.4
   H2O + O2 + Tryptamine -> NH3 + H2O2 + Indoleacetaldehyde  (cytosol)
   Genes: CP022412_2_2573 or CP022412_2_2829 or CP022412_2_856 or CP022412_2_868
   KEGG R02173; MetaNetX MNXR104952

2. Tyramine:oxygen oxidoreductase(deaminating)(flavin-containing), EC 1.4.3.4
   H2O + O2 + Tyramine -> NH3 + H2O2 + 4-Hydroxyphenylacetaldehyde  (cytosol)
   Genes: CP022412_2_2573 or CP022412_2_2829 or CP022412_2_856 or CP022412_2_868
   KEGG R02382; MetaNetX MNXR104996

3. Aminoacetone:oxygen oxidoreductase(deaminating)(flavin-containing), EC 1.4.3.4
   H2O + O2 + Aminoacetone -> NH3 + H2O2 + 2-Oxopropanal  (cytosol)
   Genes: CP022412_2_2573 or CP022412_2_2829 or CP022412_2_856 or CP022412_2_868
   KEGG R02529; MetaNetX MNXR95149

4. 4-[(1R)-2-Amino-1-hydroxyethyl]-1,2-benzenediol:oxygen oxidoreductase(deaminating)(flavin-containing), EC 1.4.3.4
   H2O + O2 + Arterenol -> NH3 + H2O2 + 3,4-Dihydroxymandelaldehyde  (cytosol)
   Genes: CP022412_2_2573 or CP022412_2_2829 or CP022412_2_856 or CP022412_2_868
   KEGG R02532; MetaNetX MNXR94988

5. Phenethylamine:oxygen oxidoreductase (deaminating), EC 1.4.3.4
   H2O + O2 + Phenethylamine -> NH3 + H2O2 + alpha-Tolualdehyde  (cytosol)
   Genes: CP022412_2_2573 or CP022412_2_2829 or CP022412_2_856 or CP022412_2_868
   KEGG R02613; MetaNetX MNXR102461

6. 5-Hydroxytryptamine:oxygen oxidoreductase(deaminating)(flavin-containing), EC 1.4.3.4
   H2O + O2 + Serotonin -> NH3 + H2O2 + 5-Hydroxyindoleacetaldehyde  (cytosol)
   Genes: CP022412_2_2573 or CP022412_2_2829 or CP022412_2_856 or CP022412_2_868
   KEGG R02908; MetaNetX MNXR95082

7. 4-[(1R)-1-Hydroxy-2-(methylamino)ethyl]-1,2-benzenediol:oxygen oxidoreductase(deaminating)(flavin-containing), EC 1.4.3.4
   H2O + O2 + L-Adrenaline -> H2O2 + 3,4-Dihydroxymandelaldehyde + Methanamine  (cytosol)
   Genes: CP022412_2_2573 or CP022412_2_2829 or CP022412_2_856 or CP022412_2_868
   KEGG R02919; MetaNetX MNXR107825

8. N-Acetylputrescine:oxygen oxidoreductase(deaminating)(flavin-containing), EC 1.4.3.4
   H2O + O2 + N-Acetylputrescine -> NH3 + H2O2 + N4-Acetylaminobutanal  (cytosol)
   Genes: CP022412_2_2573 or CP022412_2_2829 or CP022412_2_856 or CP022412_2_868
   KEGG R04025; MetaNetX MNXR95900

9. 4-(2-Aminoethyl)-1,2-benzenediol:oxygen oxidoreductase(deaminating)(flavin-containing), EC 1.4.3.4
   H2O + O2 + Dopamine -> NH3 + H2O2 + Protocatechuatealdehyde  (cytosol)
   Genes: CP022412_2_2573 or CP022412_2_2829 or CP022412_2_856 or CP022412_2_868
   KEGG R04300; MetaNetX MNXR94989

10. N-Methylhistamine:oxygen oxidoreductase (deaminating) (copper-containing), EC 1.4.3.4
   H2O + O2 + 3-Methylhistamine -> NH3 + H2O2 + Methylimidazoleacetaldehyde  (cytosol)
   Genes: CP022412_2_2573 or CP022412_2_2829 or CP022412_2_856 or CP022412_2_868
   KEGG R04674; MetaNetX MNXR109037

11. 3-Methoxytyramine:oxygen oxidoreductase (deaminating) (copper-containing), EC 1.4.3.4
   H2O + O2 + 3-Methoxytyramine -> NH3 + H2O2 + 3-Methoxy-4-hydroxyphenylacetaldehyde  (cytosol)
   Genes: CP022412_2_2573 or CP022412_2_2829 or CP022412_2_856 or CP022412_2_868
   KEGG R04890; MetaNetX MNXR94931

12. L-Normetanephrine:oxygen oxidoreductase (deaminating) (copper-containing), EC 1.4.3.4
   H2O + O2 + L-Normetanephrine -> NH3 + H2O2 + 3-Methoxy-4-hydroxyphenylglycolaldehyde  (cytosol)
   Genes: CP022412_2_2573 or CP022412_2_2829 or CP022412_2_856 or CP022412_2_868
   KEGG R04893; MetaNetX MNXR109198

13. L-Metanephrine:oxygen oxidoreductase (deaminating) (flavin-containing), EC 1.4.3.4
   H2O + O2 + L-Metanephrine -> H2O2 + Methanamine + 3-Methoxy-4-hydroxyphenylglycolaldehyde  (cytosol)
   Genes: CP022412_2_2573 or CP022412_2_2829 or CP022412_2_856 or CP022412_2_868
   KEGG R04894; MetaNetX MNXR109199

14. 3-Hydroxykynurenamine:oxygen oxidoreductase(deaminating)(flavin-containing), EC 1.4.3.4
   O2 + 3-Hydroxykynurenamine -> NH3 + H2O2 + Quinoline-4,8-diol  (cytosol)
   Genes: CP022412_2_2573 or CP022412_2_2829 or CP022412_2_856 or CP022412_2_868
   KEGG R04907; MetaNetX MNXR94907

15. 5-Hydroxykynurenamine:oxygen oxidoreductase(deaminating)(flavin-containing), EC 1.4.3.4
   O2 + 5-Hydroxykynurenamine -> NH3 + H2O2 + Quinoline-4,6-diol  (cytosol)
   Genes: CP022412_2_2573 or CP022412_2_2829 or CP022412_2_856 or CP022412_2_868

16. didemethylcitalopram:oxygen oxidoreductase(deaminating)(flavin-containing), EC 1.4.3.4
   H2O + O2 + Didemethylcitalopram -> NH3 + H2O2 + Citalopram aldehyde  (cytosol)
   Genes: CP022412_2_2573 or CP022412_2_2829 or CP022412_2_856 or CP022412_2_868
   KEGG R08348; MetaNetX MNXR97217

17. Citalopram:oxygen oxidoreductase(deaminating)(flavin-containing), EC 1.4.3.4
   H2O + O2 + Citalopram -> H2O2 + Citalopram aldehyde + (CH3)2NH  (cytosol)
   Genes: CP022412_2_2573 or CP022412_2_2829 or CP022412_2_856 or CP022412_2_868
   KEGG R08346; MetaNetX MNXR111897

18. Demethylcitalopram:oxygen oxidoreductase(deaminating)(flavin-containing), EC 1.4.3.4
   H2O + O2 + Demethylcitalopram -> H2O2 + Methanamine + Citalopram aldehyde  (cytosol)
   Genes: CP022412_2_2573 or CP022412_2_2829 or CP022412_2_856 or CP022412_2_868
   KEGG R08347; MetaNetX MNXR111898

Genes: CP022412_2_2573, CP022412_2_2829, CP022412_2_856, CP022412_2_868

Subsystem: phenylethylamine degradation I